One subsystem of Generic genome-scale metabolic model of Homo sapiens (QuantitativeBiology/ai-hackathon-humangem), a genome-scale metabolic model of Homo sapiens: 7 reactions and 9 genes.

1. FAD nucleotidohydrolase, EC 3.6.1.9, 3.6.1.18
   FAD + H2O → AMP + FMN + 2 H+  (cytosol)
   Genes: ENPP3 or ENPP1
   Evidence: PMID 11579996, 11946484, 1315502, 5636362, 8881717, 9211338

2. riboflavin-5-phosphate phosphohydrolase, EC 3.1.3.2
   FMN + H2O → Pi + riboflavin  (cytosol)
   Genes: ACP3 or ACP4 or ACP7
   Evidence: PMID 12623014, 14630025

3. ATP:riboflavin 5'-phosphotransferase, EC 2.7.1.26
   ATP + riboflavin → ADP + FMN + H+  (cytosol)
   Genes: RFK
   Evidence: PMID 12623014, 14630025

4. ATP:FMN adenylyltransferase, EC 2.7.7.2
   ATP + FMN + H+ → FAD + PPi  (cytosol)
   Genes: FLAD1 or LENEP
   Evidence: PMID 16643857, 2157358, 6298797

5. FADH2:NAD+ oxidoreductase, EC 1.5.1.38
   FAD + H+ + NADH → FADH2 + NAD+  (cytosol)
   Evidence: PMID 10620517

6. FADH2:NADP+ oxidoreductase, EC 1.5.1.30
   FAD + H+ + NADPH → FADH2 + NADP+  (cytosol)
   Genes: BLVRB
   Evidence: PMID 10620517

7. MAR20117
   FAD + H2O → AMP + FMN + 2 H+  (peroxisome)
   Evidence: PMID 22185573

Genes: RFK, ACP3, ACP4, ACP7, FLAD1, LENEP, ENPP3, ENPP1, BLVRB

Subsystem: Riboflavin metabolism